# Purine metabolism - Planococcus glaciei CNCTC7660
KEGG pathway pgla00230
Organism: Planococcus glaciei CNCTC7660
Derived from the reference map by orthology, which does not show that the pathway is active here.
Only part of this genome's gene assignments is listed here.
Class: Metabolism > Nucleotide metabolism

Reactions:
5'-Phosphoribosyl-N-formylglycinamide => 2-(Formamido)-N1-(5'-phosphoribosyl)acetamidine. ATP + 5'-Phosphoribosyl-N-formylglycinamide + L-Glutamine + H2O <=> ADP + Orthophosphate + 2-(Formamido)-N1-(5'-phosphoribosyl)acetamidine + L-Glutamate (R04463, EC 6.3.5.3). Catalysed by phosphoribosylformylglycinamidine synthase subunit PurL: purL (HF394_12070).
Xanthosine 5'-phosphate => GMP. ATP + Xanthosine 5'-phosphate + Ammonia <=> AMP + Diphosphate + GMP (R01230, EC 6.3.5.2). Catalysed by GMP synthase (glutamine-hydrolysing): guaA (HF394_12000).
Xanthosine 5'-phosphate => GMP. ATP + Xanthosine 5'-phosphate + L-Glutamine + H2O <=> AMP + Diphosphate + GMP + L-Glutamate (R01231, EC 6.3.5.2). Catalysed by GMP synthase (glutamine-hydrolysing): guaA.
Hypoxanthine => IMP. IMP + Diphosphate <=> Hypoxanthine + 5-Phospho-alpha-D-ribose 1-diphosphate (R01132, EC 2.4.2.8). Catalysed by hypoxanthine phosphoribosyltransferase: hpt (HF394_07260).
Xanthine => Xanthosine 5'-phosphate. Xanthosine 5'-phosphate + Diphosphate <=> Xanthine + 5-Phospho-alpha-D-ribose 1-diphosphate (R02142, EC 2.4.2.8). Catalysed by hypoxanthine phosphoribosyltransferase: hpt.
GMP => IMP. IMP + Ammonia + NADP+ <=> GMP + NADPH + H+ (R01134, EC 1.7.1.7). Catalysed by GMP reductase: guaC (HF394_18775).
Guanine => GMP. GMP + Diphosphate <=> Guanine + 5-Phospho-alpha-D-ribose 1-diphosphate (R01229, EC 2.4.2.8). Catalysed by hypoxanthine phosphoribosyltransferase: hpt.
